Core_model_1_0_0_alpha (Toepfer-Lab/C3-C4_spectrum): photosynthesislightreactions
Organism: an organism or community that the file does not name
3 reactions.

1. PSII-RXN:NIL (PSII_RXN_p), EC 1.10.3.-
   2 PLASTOQUINONE [plastid] + 2 H2O [plastid] + 4 H+ [plastid] + 4 Photon [plastid] → 2 PLASTOQUINOL_1 [plastid] + OXYGEN-MOLECULE [plastid] + 4 H+ [thylakoid]

2. 1.18.1.2-RXN:Ferredoxin--NADP(+) reductase (1.18.1.2_RXN_p)
   NADP + H+ + 2 Reduced_ferredoxins ⇌ NADPH + 2 Oxidized_ferredoxins  (plastid)

3. RXN490-3650:NIL (RXN490_3650_p), EC 1.97.1.-
   Photon + Plastocyanin_Reduced + Oxidized_ferredoxins → Reduced_ferredoxins + Oxidized_Plastocyanins  (plastid)